Pathway: Amino sugar and nucleotide sugar metabolism - Francisella philomiragia subsp. philomiragia ATCC 25017
KEGG pathway fph00520
Organism: Francisella philomiragia subsp. philomiragia ATCC 25017 (Prokaryotes > Bacteria > other Gammaproteobacteria > Francisella)
The steps and any description are KEGG's general ones. This genome's genes are matched to them by orthology.
Class: Metabolism > Glycan biosynthesis and metabolism

UDP-MurNAc biosynthesis, Fru-6P => UDP-MurNAc (module M00995, complete in this genome):
(1) D-Fructose 6-phosphate => D-Glucosamine 6-phosphate. L-Glutamine + D-Fructose 6-phosphate <=> L-Glutamate + D-Glucosamine 6-phosphate (R00768, EC 2.6.1.16). Catalysed by glutamine---fructose-6-phosphate transaminase (isomerizing): Fphi_0039, Fphi_0365.
(2) D-Glucosamine 6-phosphate <=> alpha-D-Glucosamine 1-phosphate. alpha-D-Glucosamine 1-phosphate <=> D-Glucosamine 6-phosphate (R02060, EC 5.4.2.10). Catalysed by phosphoglucosamine mutase: Fphi_0976.
(3) alpha-D-Glucosamine 1-phosphate => N-Acetyl-alpha-D-glucosamine 1-phosphate. Acetyl-CoA + alpha-D-Glucosamine 1-phosphate <=> CoA + N-Acetyl-alpha-D-glucosamine 1-phosphate (R05332, EC 2.3.1.157). Catalysed by bifunctional UDP-N-acetylglucosamine pyrophosphorylase / glucosamine-1-phosphate N-acetyltransferase: Fphi_0366.
(4) N-Acetyl-alpha-D-glucosamine 1-phosphate => UDP-N-acetyl-alpha-D-glucosamine. UTP + N-Acetyl-alpha-D-glucosamine 1-phosphate <=> Diphosphate + UDP-N-acetyl-alpha-D-glucosamine (R00416, EC 2.7.7.23). Catalysed by bifunctional UDP-N-acetylglucosamine pyrophosphorylase / glucosamine-1-phosphate N-acetyltransferase: Fphi_0366.
(5) UDP-N-acetyl-alpha-D-glucosamine => UDP-N-acetyl-3-(1-carboxyvinyl)-D-glucosamine. Phosphoenolpyruvate + UDP-N-acetyl-alpha-D-glucosamine <=> UDP-N-acetyl-3-(1-carboxyvinyl)-D-glucosamine + Orthophosphate (R00660, EC 2.5.1.7). Catalysed by UDP-N-acetylglucosamine 1-carboxyvinyltransferase: Fphi_0390.
(6) UDP-N-acetyl-3-(1-carboxyvinyl)-D-glucosamine => UDP-N-acetylmuramate. UDP-N-acetylmuramate + NAD+ <=> UDP-N-acetyl-3-(1-carboxyvinyl)-D-glucosamine + NADH + H+ (R03191, EC 1.3.1.98). Catalysed by UDP-N-acetylmuramate dehydrogenase: Fphi_0389. Alternatively: UDP-N-acetylmuramate + NADP+ <=> UDP-N-acetyl-3-(1-carboxyvinyl)-D-glucosamine + NADPH + H+ (R03192, EC 1.3.1.98). Catalysed by UDP-N-acetylmuramate dehydrogenase: Fphi_0389.

UDP-Glc biosynthesis, Glc => UDP-Glc (module M00549, complete in this genome):
(1) alpha-D-Glucose => alpha-D-Glucose 6-phosphate. ATP + alpha-D-Glucose <=> ADP + alpha-D-Glucose 6-phosphate (R01786, EC 2.7.1.2). Catalysed by glucokinase: Fphi_0381; glucokinase: Fphi_0224, Fphi_0225, Fphi_1804.
(2) alpha-D-Glucose 6-phosphate <=> D-Glucose 1-phosphate. D-Glucose 1-phosphate <=> alpha-D-Glucose 6-phosphate (R00959, EC 5.4.2.2). Catalysed by phosphoglucomutase: Fphi_0327.
(3) D-Glucose 1-phosphate <=> UDP-glucose. UTP + D-Glucose 1-phosphate <=> Diphosphate + UDP-glucose (R00289, EC 2.7.7.9). Catalysed by UTP--glucose-1-phosphate uridylyltransferase: Fphi_1879.

GDP-Man biosynthesis, Fru-6P => GDP-Man (module M01000, complete in this genome):
(1) D-Fructose 6-phosphate <=> D-Mannose 6-phosphate. D-Mannose 6-phosphate <=> D-Fructose 6-phosphate (R00772, EC 5.3.1.8). Catalysed by mannose-6-phosphate isomerase: Fphi_0428.
(2) D-Mannose 6-phosphate <=> D-Mannose 1-phosphate (R01818, EC 5.4.2.8). Catalysed by phosphomannomutase: Fphi_1270.
(3) D-Mannose 1-phosphate <=> GDP-mannose. GTP + D-Mannose 1-phosphate <=> Diphosphate + GDP-mannose (R00885, EC 2.7.7.13). Catalysed by mannose-1-phosphate guanylyltransferase: Fphi_1246.

UDP-Gal biosynthesis, Gal => UDP-Gal (module M00554, complete in this genome):
(1) alpha-D-Galactose => alpha-D-Galactose 1-phosphate. ATP + alpha-D-Galactose <=> ADP + alpha-D-Galactose 1-phosphate (R01092, EC 2.7.1.6). Catalysed by galactokinase: Fphi_1857.
(2) alpha-D-Galactose 1-phosphate <=> UDP-alpha-D-galactose. UDP-glucose + alpha-D-Galactose 1-phosphate <=> D-Glucose 1-phosphate + UDP-alpha-D-galactose (R00955, EC 2.7.7.12). Catalysed by UDPglucose--hexose-1-phosphate uridylyltransferase: Fphi_1856.

Further reactions:
  1,6-Anhydro-N-acetyl-beta-muramate => N-Acetylmuramic acid 6-phosphate. ATP + 1,6-Anhydro-N-acetyl-beta-muramate + H2O <=> ADP + N-Acetylmuramic acid 6-phosphate (R12755, EC 2.7.1.170). Catalysed by anhydro-N-acetylmuramic acid kinase: Fphi_1362.
  UDP-glucose <=> UDP-alpha-D-galactose (R00291, EC 5.1.3.2). Catalysed by UDP-glucose 4-epimerase: Fphi_1469.
  Chitin => N-Acetyl-D-glucosamine. Chitin + H2O <=> N-Acetyl-D-glucosamine + Chitin (R01206, EC 3.2.1.14). Catalysed by chitinase: Fphi_0208, Fphi_0215, Fphi_0864, Fphi_1143.
  N-Acetyl-D-glucosamine 6-phosphate => D-Glucosamine 6-phosphate. N-Acetyl-D-glucosamine 6-phosphate + H2O <=> D-Glucosamine 6-phosphate + Acetate (R02059, EC 3.5.1.25). Catalysed by N-acetylglucosamine-6-phosphate deacetylase: Fphi_0018.
  Chitin => Chitobiose. Chitin + H2O <=> Chitobiose + Chitin (R02334, EC 3.2.1.14). Catalysed by chitinase: Fphi_0208, Fphi_0215, Fphi_0864, Fphi_1143.
  Chitobiose => N-Acetyl-D-glucosamine. Chitobiose + H2O <=> 2 N-Acetyl-D-glucosamine (R00022, EC 3.2.1.52). Catalysed by beta-N-acetylhexosaminidase: Fphi_1808; hexosaminidase: Fphi_0037.
  N-Acetylmuramic acid 6-phosphate <=> N-Acetyl-D-glucosamine 6-phosphate. (R)-Lactate + N-Acetyl-D-glucosamine 6-phosphate <=> N-Acetylmuramic acid 6-phosphate + H2O (R08555, EC 4.2.1.126). Catalysed by N-acetylmuramic acid 6-phosphate etherase: Fphi_1138.
  alpha-D-Glucose 6-phosphate <=> beta-D-Fructose 6-phosphate (R02740, EC 5.3.1.9). Catalysed by glucose-6-phosphate isomerase: Fphi_0158.
  alpha-D-Glucose 6-phosphate <=> D-Fructose 6-phosphate (R13199, EC 5.3.1.9). Catalysed by glucose-6-phosphate isomerase: Fphi_0158.
  D-Glucose 1-phosphate <=> ADP-glucose. ATP + D-Glucose 1-phosphate <=> Diphosphate + ADP-glucose (R00948, EC 2.7.7.27). Catalysed by glucose-1-phosphate adenylyltransferase: Fphi_0326.
  D-Glucose 1-phosphate => dTDP-glucose. dTTP + D-Glucose 1-phosphate <=> Diphosphate + dTDP-glucose (R02328, EC 2.7.7.24). Catalysed by glucose-1-phosphate thymidylyltransferase: Fphi_1250.
  D-Fructose => D-Fructose 6-phosphate. ATP + D-Fructose <=> ADP + D-Fructose 6-phosphate (R00760, EC 2.7.1.4). Catalysed by fructokinase: Fphi_0174.

Modules complete in this genome:
  UDP-Glc biosynthesis, Glc => UDP-Glc (M00549)
  UDP-Gal biosynthesis, Gal => UDP-Gal (M00554)
  UDP-GlcNAc biosynthesis, prokaryotes, Fru-6P => UDP-GlcNAc (M00909)
  UDP-MurNAc biosynthesis, Fru-6P => UDP-MurNAc (M00995)
  GDP-Man biosynthesis, Fru-6P => GDP-Man (M01000)
